(S)-lactate fermentation to propanoate, acetate and hydrogen in an organism or community that the file does not name
Subsystem of filtered-Reactions.tbl (DriesClose/Validation-PaRMMoSaHN), a genome-scale metabolic model of an organism or community that the file does not name. It holds 9 reactions and 7 genes.

1. ATP:acetate phosphotransferase (rxn00225_c0), EC 2.7.2.1
   ATP + Acetate ⇌ ADP + Acetylphosphate  (cytosol)
   Genes: BPNJPA_08635

2. acetyl-CoA:phosphate acetyltransferase (rxn00173_c0), EC 2.3.1.8
   Phosphate + Acetyl-CoA ⇌ CoA + Acetylphosphate  (cytosol)
   Genes: BPNJPA_08640

3. (S)-Lactate:NAD+ oxidoreductase (rxn00499_c0), EC 1.1.1.27
   NAD + L-Lactate ⇌ Pyruvate + H+ + NADH  (cytosol)
   Genes: BPNJPA_02270

4. Acetyl-CoA:formate C-acetyltransferase (rxn00157_c0), EC 2.3.1.54
   Pyruvate + CoA → Formate + Acetyl-CoA  (cytosol)
   Genes: BPNJPA_11925

5. (S)-methylmalonyl-CoA carboxy-lyase (propanoyl-CoA-forming) (rxn00672_c0), EC 7.2.4.3, 4.1.1.41
   H+ + D-methylmalonyl-CoA → CO2 + Propionyl-CoA  (cytosol)
   Genes: BPNJPA_07110 and BPNJPA_07125

6. 3-Mercaptolactate:NAD+ oxidoreductase (rxn02228_c0), EC 1.1.1.27
   NAD + 3-Mercaptolactate ⇌ H+ + NADH + Mercaptopyruvate  (cytosol)
   Genes: BPNJPA_02270

7. propanoyl-CoA:formate C-propanoyltransferase (rxn04794_c0), EC 2.3.1.54
   CoA + 2-Oxobutyrate → Formate + Propionyl-CoA  (cytosol)
   Genes: BPNJPA_11925

8. methylmalonyl-CoA carboxy-lyase (rxn15539_c0), EC 7.2.4.3, 4.1.1.41
   H+ + L-methylmalonyl-CoA → CO2 + Propionyl-CoA  (cytosol)
   Genes: (BPNJPA_01105 or BPNJPA_07110) and BPNJPA_07125

9. S-methylmalonyl-CoA decarboxylase (sodium-transporting) (rxn90096_c0), EC 7.2.4.3, 4.1.1.41
   D-methylmalonyl-CoA [cytosol] + H+ [extracellular space] + Na+ [cytosol] → CO2 [cytosol] + Propionyl-CoA [cytosol] + Na+ [extracellular space]
   Genes: BPNJPA_07110 and BPNJPA_07125